One subsystem of Lactobacillus johnsonii ATCC 33200 (Tjmoutinho/Lactobacillus), a genome-scale metabolic model of Lactobacillus johnsonii ATCC 33200: 6 reactions and 5 genes.
The model file names no subsystems; reactions are grouped by the subsystem or pathway that their identifiers have in BiGG, VMH, KEGG or MetaCyc, so a group may be only a fragment of its pathway.

1. ATP:thiamine diphosphotransferase, EC 2.7.6.2
   ATP + Thiamin <=> AMP + TPP + H+  (cytosol)
   Genes: 525330_._7_._peg_._656

2. ATP:thiamin-phosphate phosphotransferase, EC 2.7.4.16
   ATP + H+ + Thiamine phosphate <=> ADP + TPP  (cytosol)
   Genes: 525330_._7_._peg_._160

3. Thiamin hydrolase, EC 3.5.99.2
   H2O + Thiamin => H+ + Toxopyrimidine + 4-Methyl-5--2-hydroxyethyl-thiazole  (cytosol)
   Genes: 525330_._7_._peg_._1733

4. ATP:4-amino-5-hydroxymethyl-2-methylpyrimidine 5-phosphotransferase, EC 2.7.1.49
   ATP + Toxopyrimidine <=> ADP + H+ + 4-Amino-5-phosphomethyl-2-methylpyrimidine  (cytosol)
   Genes: 525330_._7_._peg_._1358

5. ATP:4-amino-2-methyl-5-phosphomethylpyrimidine phosphotransferase, EC 2.7.4.7
   ATP + H+ + 4-Amino-5-phosphomethyl-2-methylpyrimidine <=> ADP + 4-Amino-2-methyl-5-diphosphomethylpyrimidine  (cytosol)
   Genes: 525330_._7_._peg_._1358

6. 1-Deoxy-D-xylulose-5-phosphate pyruvate-lyase (carboxylating), EC 2.2.1.7
   Pyruvate + H+ + Glyceraldehyde3-phosphate => CO2 + 1-deoxy-D-xylulose5-phosphate  (cytosol)
   Genes: 525330_._7_._peg_._1253

Genes: 525330_._7_._peg_._1358, 525330_._7_._peg_._656, 525330_._7_._peg_._1733, 525330_._7_._peg_._1253, 525330_._7_._peg_._160

Subsystem: Thiamine metabolism